One subsystem of filtered-Reactions.tbl (DriesClose/Validation-PaRMMoSaHN), a genome-scale metabolic model of an organism or community that the file does not name: 21 reactions and 5 genes.

1. Tetradecanoyl-[acyl-carrier protein]:malonyl-[acyl-carrier-protein] C-acyltransferase (decarboxylating), EC 2.3.1.179, 2.3.1.41
   H+ + Myristoyl-ACP + Malonyl-acyl-carrierprotein- -> CO2 + 3-oxohexadecanoyl-acp + ACP  (cytosol)
   Genes: KMAKEL_15470 or KMAKEL_15480 or KMAKEL_19540 or KMAKEL_19550 or KMAKEL_19555
   KEGG R04968; MetaNetX MNXR109257

2. butyryl-[acyl-carrier protein]:malonyl-[acyl-carrier-protein] C-acyltransferase (decarboxylating), EC 2.3.1.179, 2.3.1.41
   H+ + Butyryl-ACP + Malonyl-acyl-carrierprotein- -> CO2 + 3-Oxohexanoyl-[acp] + ACP  (cytosol)
   Genes: KMAKEL_15470 or KMAKEL_15480 or KMAKEL_19540 or KMAKEL_19550 or KMAKEL_19555
   KEGG R04952; MetaNetX MNXR109245

3. Decanoyl-[acyl-carrier protein]:malonyl-[acyl-carrier-protein] C-acyltransferase (decarboxylating), EC 2.3.1.179, 2.3.1.41
   H+ + Decanoyl-ACP + Malonyl-acyl-carrierprotein- -> CO2 + 3-oxododecanoyl-acp + ACP  (cytosol)
   Genes: KMAKEL_15470 or KMAKEL_15480 or KMAKEL_19540 or KMAKEL_19550 or KMAKEL_19555
   KEGG R04963; MetaNetX MNXR109254

4. Octanoyl-[acyl-carrier protein]:malonyl-CoA C-acyltransferase(decarboxylating, oxoacyl- and enoyl-reducing and thioester-hydrolysing), EC 2.3.1.86, 2.3.1.85
   H+ + NADPH + (2E)-Octenoyl-[acp] -> NADP + Octanoyl-ACP  (cytosol)
   Genes: KMAKEL_15470 or KMAKEL_19540
   KEGG R04959; MetaNetX MNXR109250

5. Octanoyl-[acyl-carrier protein]:malonyl-[acyl-carrier-protein] C-acyltransferase (decarboxylating), EC 2.3.1.179, 2.3.1.41
   H+ + Octanoyl-ACP + Malonyl-acyl-carrierprotein- -> CO2 + 3-oxodecanoyl-acp + ACP  (cytosol)
   Genes: KMAKEL_15470 or KMAKEL_15480 or KMAKEL_19540 or KMAKEL_19550 or KMAKEL_19555
   KEGG R04960; MetaNetX MNXR109251

6. Dodecanoyl-[acyl-carrier protein]: malonyl-CoA C-acyltransferase(decarboxylating, oxoacyl- and enoyl-reducing and thioester-hydrolysing), EC 2.3.1.86, 2.3.1.85
   H+ + NADPH + (2E)-Dodecenoyl-[acp] -> NADP + Dodecanoyl-ACP  (cytosol)
   Genes: KMAKEL_15470 or KMAKEL_19540
   KEGG R04725; MetaNetX MNXR109081

7. dodecanoyl-[acyl-carrier-protein]:malonyl-[acyl-carrier-protein] C-acyltransferase (decarboxylating), EC 2.3.1.179, 2.3.1.41
   H+ + Dodecanoyl-ACP + Malonyl-acyl-carrierprotein- -> CO2 + 3-oxotetradecanoyl-acp + ACP  (cytosol)
   Genes: KMAKEL_15470 or KMAKEL_15480 or KMAKEL_19540 or KMAKEL_19550 or KMAKEL_19555
   KEGG R04726; MetaNetX MNXR109082

8. Hexanoyl-[acyl-carrier protein]:oxoacyl- and enoyl-reducing and thioester-hydrolysing), EC 2.3.1.86, 2.3.1.85
   H+ + NADPH + (2E)-Hexenoyl-[acp] -> NADP + Hexanoyl-ACP  (cytosol)
   Genes: KMAKEL_15470 or KMAKEL_19540
   KEGG R04956; MetaNetX MNXR109247

9. hexanoyl-[acyl-carrier protein]:malonyl-[acyl-carrier-protein] C-acyltransferase (decarboxylating), EC 2.3.1.179, 2.3.1.41
   H+ + Hexanoyl-ACP + Malonyl-acyl-carrierprotein- -> CO2 + 3-oxooctanoyl-acp + ACP  (cytosol)
   Genes: KMAKEL_15470 or KMAKEL_15480 or KMAKEL_19540 or KMAKEL_19550 or KMAKEL_19555
   KEGG R04957; MetaNetX MNXR109248

10. 3-oxoacyl-[acyl-carrier-protein] synthase (n-C12:1), EC 2.3.1.179, 2.3.1.41
   H+ + Malonyl-acyl-carrierprotein- + cis-dec-3-enoyl-[acyl-carrier protein] -> CO2 + ACP + 3-oxo-cis-dodec-5-enoyl-[acyl-carrier protein]  (cytosol)
   Genes: KMAKEL_15480 or KMAKEL_19550 or KMAKEL_19555

11. 3-oxoacyl-[acyl-carrier-protein] synthase (n-C14:1), EC 2.3.1.179, 2.3.1.41
   H+ + Malonyl-acyl-carrierprotein- + cis-dodec-5-enoyl-[acyl-carrier protein] -> CO2 + ACP + 3-oxo-cis-myristol-7-eoyl-[acyl-carrier protein]  (cytosol)
   Genes: KMAKEL_15480 or KMAKEL_19550 or KMAKEL_19555

12. 3-oxoacyl-[acyl-carrier-protein] synthase (n-C16:1), EC 2.3.1.179, 2.3.1.41
   H+ + Malonyl-acyl-carrierprotein- + Tetradecenoyl-ACP -> CO2 + ACP + 3-oxo-cis-palm-9-eoyl-[acyl-carrier protein]  (cytosol)
   Genes: KMAKEL_15480 or KMAKEL_19550 or KMAKEL_19555

13. 3-oxoacyl-[acyl-carrier-protein] synthase (n-C18:0), EC 2.3.1.179, 2.3.1.41
   H+ + Malonyl-acyl-carrierprotein- + Palmitoyl-ACP -> CO2 + ACP + 3-Oxooctadecanoyl-[acyl-carrier protein]  (cytosol)
   Genes: KMAKEL_15480 or KMAKEL_19550 or KMAKEL_19555

14. 3-oxoacyl-[acyl-carrier-protein] synthase (n-C18:1), EC 2.3.1.179, 2.3.1.41
   H+ + Malonyl-acyl-carrierprotein- + Hexadecenoyl-ACP -> CO2 + ACP + 3-oxo-cis-vacc-11-enoyl-[acyl-carrier protein]  (cytosol)
   Genes: KMAKEL_15480 or KMAKEL_19550 or KMAKEL_19555

15. b-ketoacyl synthetase (Iso-C14:0), EC 2.3.1.179, 2.3.1.41
   12 H+ + 8 NADPH + 4 Malonyl-acyl-carrierprotein- + Iso-C6:0 ACP -> 4 CO2 + 4 H2O + 8 NADP + 4 ACP + Iso-C14:0 ACP  (cytosol)
   Genes: KMAKEL_15480 or KMAKEL_19550 or KMAKEL_19555

16. b-ketoacyl synthetase (Iso-C15:0), EC 2.3.1.179, 2.3.1.41
   12 H+ + 8 NADPH + 4 Malonyl-acyl-carrierprotein- + Iso-C7:0 ACP -> 4 CO2 + 4 H2O + 8 NADP + 4 ACP + iso-C15:0 ACP  (cytosol)
   Genes: KMAKEL_15480 or KMAKEL_19550 or KMAKEL_19555

17. b-ketoacyl synthetase (C15:0), EC 2.3.1.179, 2.3.1.41
   15 H+ + 10 NADPH + 5 Malonyl-acyl-carrierprotein- + Fatty Acid (n-C5:0 ACP) -> 5 CO2 + 5 H2O + 10 NADP + 5 ACP + pentadecanoyl-ACP (n-C15:0ACP)  (cytosol)
   Genes: KMAKEL_15480 or KMAKEL_19550 or KMAKEL_19555

18. b-ketoacyl synthetase (Iso-C16:0), EC 2.3.1.179, 2.3.1.41
   15 H+ + 10 NADPH + 5 Malonyl-acyl-carrierprotein- + Iso-C6:0 ACP -> 5 CO2 + 5 H2O + 10 NADP + 5 ACP + Iso-C16:0 ACP  (cytosol)
   Genes: KMAKEL_15480 or KMAKEL_19550 or KMAKEL_19555

19. b-ketoacyl synthetase (C17:0), EC 2.3.1.179, 2.3.1.41
   18 H+ + 12 NADPH + 6 Malonyl-acyl-carrierprotein- + Fatty Acid (n-C5:0 ACP) -> 6 CO2 + 6 H2O + 12 NADP + 6 ACP + heptadecanoyl-ACP (n-C17:0ACP)  (cytosol)
   Genes: KMAKEL_15480 or KMAKEL_19550 or KMAKEL_19555

20. MALONYL-ACPDECARBOX-RXN, EC 2.3.1.179, 2.3.1.41
   H+ + Malonyl-acyl-carrierprotein- -> CO2 + Acetyl-ACP  (cytosol)
   Genes: KMAKEL_15480 or KMAKEL_19550 or KMAKEL_19555

21. Acyl-[acyl-carrier-protein]:malonyl-[acyl-carrier-protein] C-acyltransferase (decarboxylating), EC 2.3.1.179, 2.3.1.41
   H+ + Malonyl-acyl-carrierprotein- + Acetyl-ACP -> CO2 + Acetoacetyl-ACP + ACP  (cytosol)
   Genes: KMAKEL_15470 or KMAKEL_15480 or KMAKEL_19540 or KMAKEL_19550 or KMAKEL_19555
   KEGG R04355; MetaNetX MNXR100912

Genes: KMAKEL_15470, KMAKEL_15480, KMAKEL_19540, KMAKEL_19550, KMAKEL_19555

Subsystem: octanoyl-[acyl-carrier protein] biosynthesis (mitochondria, yeast)